1196179.3 (emmamglass/PATHGENN): Exchange and demand reactions
Organism: Listeria monocytogenes serotype 1/2a str. 99-6370
43 reactions.

Boundary reactions, extracellular, both ways: Mg; Cl-; L-Isoleucine; Pyridoxol; L-Methionine; L-Cysteine; K+; L-Leucine; L-Arginine; L-Proline; Na+; Riboflavin; Ca2+; Phosphate; L-Glutamate; PAN; BIOT; Fe2+; Co2+; L-Tryptophan; Nicotinamide; L-Valine; L-Tyrosine; Mn2+; HYXN; L-Lysine; L-Histidine; Folate; Thyminose; L-Alanine; L-Asparagine; L-Aspartate; L-Glutamine; Glycine; L-Phenylalanine; L-Serine; L-Threonine; D-Glucose.
Boundary reactions, cytosol, both ways: H2O2; Sulfite; O2; N2.
Boundary reactions, cytosol, leaves the system: Biomass.